AGORA2 Streptococcus pneumoniae GA47502: Pyrimidine catabolism
Organism: Streptococcus pneumoniae GA47502
6 reactions and 6 genes.

reaction | equation | compartment | EC | gene rule | PMID
CYTD: Cytidine Deaminase | Cytidine + H2O + H+ -> Ammonium + Uridine | cytosol | 3.5.4.5 | SPAR98_RS07705 | -
PYNP2r: Pyrimidine-Nucleoside Phosphorylase (Uracil) | phosphate + Uridine <-> alpha-D-Ribose 1-phosphate + uracil | cytosol | 2.4.2.2, 2.4.2.3 | SPAR98_RS04305 | -
DCMPDA: DCMP Deaminase | dCMP + H2O + H+ <-> dUMP + Ammonium | cytosol | 3.5.4.12 | SPAR98_RS07270 | -
DCYTD: Deoxycytidine Deaminase | Deoxycytidine + H2O + H+ -> Deoxyuridine + Ammonium | cytosol | 3.5.4.5 | SPAR98_RS07705 | -
DHORDnad: NAD dependent dihydoorotic acid dehydrogenase | (S)-dihydroorotate + NAD+ -> H+ + NADH + Orotate | cytosol | - | 760839.3.969_10.peg or 760839.3.970_11.peg | -
DUTPDP: DUTP Diphosphatase | dUTP + H2O -> dUMP + H+ + Diphosphate | cytosol | 3.6.1.-, 3.6.1.23, 3.6.1.9 | SPAR98_RS04030 | -

Genes: SPAR98_RS07705, SPAR98_RS07270, 760839.3.969_10.peg, 760839.3.970_11.peg, SPAR98_RS04030, SPAR98_RS04305